# Oxidative phosphorylation - Thermococcus sp. AM4
KEGG pathway tha00190
Organism: Thermococcus sp. AM4 (Prokaryotes > Archaea > Methanobacteriota > Thermococcus)
The steps and any description are KEGG's general ones. This genome's genes are matched to them by orthology.
Class: Metabolism > Energy metabolism

## Reactions
* Ubiquinone + NADH + H+ => Ubiquinol + NAD+. Ubiquinone + NADH + H+ + 4 H+ <=> Ubiquinol + NAD+ + 4 H+ (R11945, EC 7.1.1.2). Catalysed by NADH-quinone oxidoreductase subunit B: TAM4_526; NADH-quinone oxidoreductase subunit C: TAM4_979; NADH-quinone oxidoreductase subunit D: TAM4_489; NADH-quinone oxidoreductase subunit E: TAM4_7; NADH-quinone oxidoreductase subunit F: TAM4_363; NADH-quinone oxidoreductase subunit H: TAM4_2302; NADH-quinone oxidoreductase subunit I: TAM4_690; NADH-quinone oxidoreductase subunit M: TAM4_661.

## Other genes on the map
* TAM4_2000: Cytochrome d ubiquinol oxidase subunit I [K00425; EC 7.1.1.7]
* TAM4_2186: Cytochrome d ubiquinol oxidase subunit II [K00426; EC 7.1.1.7]
* TAM4_1338: sodium ion-dependent V-type ATP synthase subunit A [K02117; EC 7.1.2.2, 7.2.2.1]
* TAM4_1370: sodium ion-dependent V-type ATP synthase subunit B [K02118]
* TAM4_1347: sodium ion-dependent V-type ATP synthase subunit C [K02119]
* TAM4_1168: sodium ion-dependent V-type ATP synthase subunit D [K02120]
* TAM4_1195: sodium ion-dependent V-type ATP synthase subunit E [K02121]
* TAM4_1328: sodium ion-dependent V-type ATP synthase subunit F [K02122]
* TAM4_1363: sodium ion-dependent V-type ATP synthase subunit G [K02107]
* TAM4_1157: sodium ion-dependent V-type ATP synthase subunit I [K02123]
* TAM4_1413: sodium ion-dependent V-type ATP synthase subunit K [K02124]
* TAM4_691: Inorganic pyrophosphatase [K01507; EC 3.6.1.1]

## Modules complete in this genome
* V/A-type ATPase, prokaryotes (M00159)
